One subsystem of AGORA2 Cutibacterium acnes HL050PA3, a genome-scale metabolic model of Cutibacterium acnes HL050PA3, version 2.01: 18 reactions and 5 genes.

reaction | equation | compartment | EC | gene rule | PMID
Hydrolysis of L-alanyl-L-aspartate | L-alanyl-L-aspartate + H2O <=> L-alanine + L-aspartate | cytosol | 3.4.11.23 | (HMPREF9600_RS04520 or HMPREF9600_RS00195) or HMPREF9600_RS04375 or (HMPREF9600_RS06665 or HMPREF9600_RS06670) or (HMPREF9600_RS06670 or HMPREF9600_RS06665) | -
Hydrolysis of L-alanyl-L-glutamine | L-alanyl-L-glutamine + H2O <=> L-alanine + L-glutamine | cytosol | 3.4.11.23 | (HMPREF9600_RS04520 or HMPREF9600_RS00195) or HMPREF9600_RS04375 or (HMPREF9600_RS06665 or HMPREF9600_RS06670) or (HMPREF9600_RS06670 or HMPREF9600_RS06665) | -
Hydrolysis of L-alanyl-L-glutamate | L-alanyl-L-glutamate + H2O <=> L-alanine + L-glutamate | cytosol | 3.4.11.23 | (HMPREF9600_RS00195 or HMPREF9600_RS04520) or HMPREF9600_RS04375 or (HMPREF9600_RS06665 or HMPREF9600_RS06670) or (HMPREF9600_RS06665 or HMPREF9600_RS06670) | -
Hydrolysis of L-alanylglycine | L-alanylglycine + H2O <=> L-alanine + Glycine | cytosol | 3.4.11.23 | (HMPREF9600_RS04520 or HMPREF9600_RS00195) or HMPREF9600_RS04375 or (HMPREF9600_RS06665 or HMPREF9600_RS06670) or (HMPREF9600_RS06665 or HMPREF9600_RS06670) | -
Hydrolysis of L-alanyl-L-histidine | L-alanyl-L-histidine + H2O <=> L-alanine + L-histidine | cytosol | 3.4.11.23 | (HMPREF9600_RS04520 or HMPREF9600_RS00195) or HMPREF9600_RS04375 or (HMPREF9600_RS06665 or HMPREF9600_RS06670) or (HMPREF9600_RS06670 or HMPREF9600_RS06665) | -
Hydrolysis of L-alanyl-L-leucine | L-alanyl-L-leucine + H2O <=> L-alanine + L-leucine | cytosol | 3.4.11.23 | (HMPREF9600_RS00195 or HMPREF9600_RS04520) or HMPREF9600_RS04375 or (HMPREF9600_RS06665 or HMPREF9600_RS06670) or (HMPREF9600_RS06670 or HMPREF9600_RS06665) | -
Hydrolysis of L-alanyl-L-threonine | L-alanyl-L-threonine + H2O <=> L-alanine + L-threonine | cytosol | 3.4.11.23 | (HMPREF9600_RS00195 or HMPREF9600_RS04520) or HMPREF9600_RS04375 or (HMPREF9600_RS06665 or HMPREF9600_RS06670) or (HMPREF9600_RS06670 or HMPREF9600_RS06665) | -
Hydrolysis of L-methionyl-L-alanine | H2O + L-methionyl-L-alanine <=> L-alanine + L-methionine | cytosol | 3.4.11.23 | (HMPREF9600_RS04520 or HMPREF9600_RS00195) or HMPREF9600_RS04375 or (HMPREF9600_RS06670 or HMPREF9600_RS06665) or (HMPREF9600_RS06665 or HMPREF9600_RS06670) | -
Hydrolysis of Glycyl-L-methionine | Glycyl-L-methionine + H2O <=> Glycine + L-methionine | cytosol | 3.4.11.23 | (HMPREF9600_RS00195 or HMPREF9600_RS04520) or HMPREF9600_RS04375 or (HMPREF9600_RS06670 or HMPREF9600_RS06665) or (HMPREF9600_RS06665 or HMPREF9600_RS06670) | -
Hydrolysis of Glycyl-L-asparagine | Glycyl-L-asparagine + H2O <=> L-asparagine + Glycine | cytosol | 3.4.11.23 | (HMPREF9600_RS00195 or HMPREF9600_RS04520) or HMPREF9600_RS04375 or (HMPREF9600_RS06670 or HMPREF9600_RS06665) or (HMPREF9600_RS06670 or HMPREF9600_RS06665) | -
Hydrolysis of Glycyl-L-aspartate | Glycyl-L-aspartate + H2O <=> L-aspartate + Glycine | cytosol | 3.4.11.23 | (HMPREF9600_RS00195 or HMPREF9600_RS04520) or HMPREF9600_RS04375 or (HMPREF9600_RS06670 or HMPREF9600_RS06665) or (HMPREF9600_RS06670 or HMPREF9600_RS06665) | -
Hydrolysis of Glycyl-L-glutamine | Glycyl-L-glutamine + H2O <=> L-glutamine + Glycine | cytosol | 3.4.11.23 | (HMPREF9600_RS00195 or HMPREF9600_RS04520) or HMPREF9600_RS04375 or (HMPREF9600_RS06665 or HMPREF9600_RS06670) or (HMPREF9600_RS06665 or HMPREF9600_RS06670) | -
Hydrolysis of Glycyl-L-glutamate | Glycyl-L-glutamate + H2O <=> L-glutamate + Glycine | cytosol | 3.4.11.23 | (HMPREF9600_RS00195 or HMPREF9600_RS04520) or HMPREF9600_RS04375 or (HMPREF9600_RS06670 or HMPREF9600_RS06665) or (HMPREF9600_RS06665 or HMPREF9600_RS06670) | -
Hydrolysis of Glycylleucine | Glycylleucine + H2O <=> Glycine + L-leucine | cytosol | 3.4.11.2 | (HMPREF9600_RS00195 or HMPREF9600_RS04520) or HMPREF9600_RS04375 or (HMPREF9600_RS06665 or HMPREF9600_RS06670) or (HMPREF9600_RS06665 or HMPREF9600_RS06670) | -
Hydrolysis of Glycylphenylalanine | Glycylphenylalanine + H2O <=> Glycine + L-phenylalanine | cytosol | 3.4.11.2 | (HMPREF9600_RS04520 or HMPREF9600_RS00195) or HMPREF9600_RS04375 or (HMPREF9600_RS06665 or HMPREF9600_RS06670) or (HMPREF9600_RS06670 or HMPREF9600_RS06665) | -
Hydrolysis of Prolylglycine | Glycylproline + H2O <=> Glycine + L-proline | cytosol | 3.4.13.18 | (HMPREF9600_RS00195 or HMPREF9600_RS04520) or HMPREF9600_RS04375 or (HMPREF9600_RS06670 or HMPREF9600_RS06665) or (HMPREF9600_RS06665 or HMPREF9600_RS06670) | -
Hydrolysis of Glycyl-L-tyrosine | Glycyl-L-tyrosine + H2O <=> Glycine + L-tyrosine | cytosol | 3.4.11.23 | (HMPREF9600_RS04520 or HMPREF9600_RS00195) or HMPREF9600_RS04375 or (HMPREF9600_RS06665 or HMPREF9600_RS06670) or (HMPREF9600_RS06670 or HMPREF9600_RS06665) | -
Gly-Cys aminopeptidase | Gly-Cys + H2O => L-cysteine + Glycine | cytosol | - | (HMPREF9600_RS04520 or HMPREF9600_RS00195) or HMPREF9600_RS04375 or (HMPREF9600_RS06670 or HMPREF9600_RS06665) or (HMPREF9600_RS06670 or HMPREF9600_RS06665) | -

Genes: HMPREF9600_RS04520, HMPREF9600_RS00195, HMPREF9600_RS04375, HMPREF9600_RS06665, HMPREF9600_RS06670

Subsystem: Peptide metabolism